model (chan-csu/OptForce_Bdoh): peptidoglycan biosynthesis III (mycobacteria)
Organism: an organism or community that the file does not name
3 reactions and 7 genes.
The model file names no subsystems; reactions are grouped by the subsystem or pathway that their identifiers have in BiGG, VMH, KEGG or MetaCyc, so a group may be only a fragment of its pathway.

1. RXN-11028
   UDP-N-acetylmuramoyl-L-Ala-D-gamma-Glu-6-carboxy-L-Lys-(D-Ala)2 + Decaprenol phosphate <-> UMP + N-acetylmuramoyl-L-alanyl-D-glutamyl-meso-2,6-diaminoheptanedioate-D-alanyl-D-alanine-diphosphodecaprenol
   Genes: CLAU_3067

2. RXN-11029
   UDP-N-acetylglucosamine + N-acetylmuramoyl-L-alanyl-D-glutamyl-meso-2,6-diaminoheptanedioate-D-alanyl-D-alanine-diphosphodecaprenol <-> H+ + UDP + Dec-PP-[beta-D-GlcNAc-(1->4)]-MurNAc-L-Ala-gamma-D-Glu-meso-DAP-D-Ala-D-Ala
   Genes: CLAU_2946

3. RXN-11301
   2 Dec-PP-[beta-D-GlcNAc-(1->4)]-MurNAc-L-Ala-gamma-D-Glu-meso-DAP-D-Ala-D-Ala <-> H+ + Dec-PP-{[beta-D-GlcNAc-(1->4)]-MurNAc-L-Ala-gamma-D-Glu-meso-DAP-D-Ala-D-Ala}2 + (2Z,6Z,10Z,14Z,18Z,22Z,26Z,30Z,34E)-Decaprenyl diphosphate
   Genes: CLAU_1684 or CLAU_2368 or CLAU_2625 or CLAU_3602 or CLAU_3603